Path2Models BMID000000141956: Glycolysis / Gluconeogenesis
Organism: Methylobacillus flagellatus (strain KT / ATCC 51484 / DSM 6875)
38 reactions and 39 genes.
The model assigns no subsystems; reactions are grouped by the KEGG pathway of their KEGG reaction, so a group may be only a fragment of its pathway. Arrows are two-way because the pipeline did not curate directions.

1. D-fructose-1,6-bisphosphate D-glyceraldehyde-3-phosphate-lyase (glycerone-phosphate-forming), EC 4.1.2.13
   D-fructofuranose 1,6-bisphosphate(4-) <=> D-glyceraldehyde 3-phosphate + glycerone phosphate  (intracellular)
   Genes: Mfla_2243 or MetaCyc_GHWJ_2300_MONOMER

2. D-glyceraldehyde-3-phosphate:NAD+ oxidoreductase (phosphorylating), EC 1.2.1.12, 1.2.1.13, 1.2.1.59
   H(+) + NADH(2-) + 3-phosphonato-D-glyceroyl phosphate(4-) <=> D-glyceraldehyde 3-phosphate + NAD(+) + phosphate  (intracellular)
   Genes: Mfla_2248 or MetaCyc_GHWJ_2305_MONOMER

3. D-glyceraldehyde-3-phosphate aldose-ketose-isomerase, EC 5.3.1.1
   glycerone phosphate <=> D-glyceraldehyde 3-phosphate  (intracellular)
   Genes: Mfla_2064 or MetaCyc_GHWJ_2115_MONOMER

4. D-glyceraldehyde-3-phosphate:NADP+ oxidoreductase (phosphorylating), EC 1.2.1.13, 1.2.1.59
   H(+) + 3-phosphonato-D-glyceroyl phosphate(4-) + NADPH <=> NADP(+) + D-glyceraldehyde 3-phosphate + phosphate  (intracellular)
   Genes: Mfla_2248

5. D-glyceraldehyde-3-phosphate:ferredoxin oxidoreductase, EC 1.2.7.5, 1.2.7.6
   2 H(+) + 3-phospho-D-glycerate + 2 reduced ferredoxin <=> 2 oxidized ferredoxin + H2O + D-glyceraldehyde 3-phosphate  (intracellular)

6. pyruvate:ferredoxin 2-oxidoreductase (CoA-acetylating), EC 1.2.7.-, 1.2.7.1
   H(+) + CO(2) + reduced ferredoxin + acetyl-CoA(4-) <=> CoA + oxidized ferredoxin + pyruvate  (intracellular)
   Genes: Mfla_2074 or Mfla_2075 or Mfla_2076

7. pyruvate:thiamin diphosphate acetaldehydetransferase (decarboxylating), EC 1.2.4.1, 2.2.1.6, 4.1.1.1
   H(+) + H(+) + pyruvate + Thiamine diphosphate <=> CO(2) + 2-Hydroxyethyl-ThPP  (intracellular)
   Genes: Mfla_2074 or Mfla_2119 or Mfla_2120 or Mfla_2075 or Mfla_2076 or MetaCyc_GHWJ_2125_MONOMER

8. R03270, EC 1.2.4.1
   H(+) + [Dihydrolipoyllysine-residue acetyltransferase] S-acetyldihydrolipoyllysine + Thiamine diphosphate <=> 2-Hydroxyethyl-ThPP + Enzyme N6-(lipoyl)lysine  (intracellular)
   Genes: Mfla_2074 or Mfla_2075 or Mfla_2076

9. enzyme N6-(dihydrolipoyl)lysine:NAD+ oxidoreductase, EC 1.8.1.4
   H(+) + NADH(2-) + Enzyme N6-(lipoyl)lysine <=> dihydrolipoylprotein + NAD(+)  (intracellular)
   Genes: Mfla_2076 or Mfla_2074 or Mfla_2075

10. acetyl-CoA:enzyme N6-(dihydrolipoyl)lysine S-acetyltransferase, EC 2.3.1.12
   dihydrolipoylprotein + acetyl-CoA(4-) <=> CoA + [Dihydrolipoyllysine-residue acetyltransferase] S-acetyldihydrolipoyllysine  (intracellular)
   Genes: Mfla_2075 or Mfla_2074 or Mfla_2076

11. Acetaldehyde:NAD+ oxidoreductase, EC 1.17.1.4, 1.2.1.18, 1.2.1.19, 1.2.1.21, 1.2.1.22, 1.2.1.24, 1.2.1.28, 1.2.1.3, 1.2.1.31, 1.2.1.32, 1.2.1.36, 1.2.1.39, 1.2.1.41, 1.2.1.46, 1.2.1.47, 1.2.1.48, 1.2.1.5, 1.2.1.69, 1.2.1.8, 1.5.1.12
   H2O + acetaldehyde + NAD(+) <=> 2 H(+) + NADH(2-) + acetate  (intracellular)
   Genes: Mfla_1995

12. Acetate:CoA ligase (AMP-forming), EC 6.2.1.1
   diphosphate(3-) + AMP + acetyl-CoA(4-) <=> CoA + acetate + ATP  (intracellular)
   Genes: Mfla_1727 or MetaCyc_GHWJ_1768_MONOMER

13. Acetaldehyde:NADP+ oxidoreductase, EC 1.2.1.3, 1.2.1.4, 1.2.1.5
   H2O + NADP(+) + acetaldehyde <=> 2 H(+) + acetate + NADPH  (intracellular)
   Genes: Mfla_1995

14. Acetate:CoA ligase (ADP-forming), EC 6.2.1.13
   CoA + acetate + ATP <=> acetyl-CoA(4-) + ADP + phosphate  (intracellular)
   Genes: Mfla_1727

15. ethanol:NAD+ oxidoreductase, EC 1.1.1.1, 1.1.1.6, 1.1.1.71, 1.1.1.78
   H(+) + NADH(2-) + acetaldehyde <=> ethanol + NAD(+)  (intracellular)
   Genes: Mfla_2041 or Mfla_2044

16. ethanol:cytochrome c oxidoreductase, EC 1.1.2.7
   2 H(+) + 2 a reduced cytochrome cL + acetaldehyde <=> ethanol + 2 Cytochrome cL  (intracellular)
   Genes: Mfla_2041 or Mfla_2044

17. Ethanol:NADP+ oxidoreductase, EC 1.1.1.1, 1.1.1.184, 1.1.1.191, 1.1.1.2, 1.1.1.21, 1.1.1.215, 1.1.1.263, 1.1.1.265, 1.1.1.283, 1.1.1.71, 1.1.1.72, 1.1.1.79, 1.1.1.91
   H(+) + NADPH + acetaldehyde <=> ethanol + NADP(+)  (intracellular)
   Genes: Mfla_2041 or Mfla_2044

18. ethanol:cytochrome c oxidoreductase, EC 1.1.2.8
   2 H(+) + 2 ferrocytochrome c + acetaldehyde <=> 2 ferricytochrome c + ethanol  (intracellular)
   Genes: Mfla_2041 or Mfla_2044

19. (S)-Lactate:NAD+ oxidoreductase, EC 1.1.1.27
   H(+) + NADH(2-) + pyruvate <=> (S)-lactate + NAD(+)  (intracellular)

20. ATP:pyruvate 2-O-phosphotransferase, EC 2.7.1.40
   pyruvate + ATP <=> H(+) + ADP + phosphoenolpyruvate  (intracellular)
   Genes: Mfla_2244 or Mfla_1624 or Mfla_2203 or MetaCyc_GHWJ_2301_MONOMER

21. 2-phospho-D-glycerate hydro-lyase (phosphoenolpyruvate-forming), EC 4.2.1.11
   H2O + phosphoenolpyruvate <=> 2-phospho-D-glycerate  (intracellular)
   Genes: Mfla_1909 or MetaCyc_GHWJ_1955_MONOMER

22. 2-Phospho-D-glycerate 2,3-phosphomutase, EC 5.4.2.1, 5.4.2.4
   3-phospho-D-glycerate <=> 2-phospho-D-glycerate  (intracellular)
   Genes: Mfla_2188 or MetaCyc_GHWJ_110_MONOMER or MetaCyc_GHWJ_2245_MONOMER

23. D-Fructose-1,6-bisphosphate 1-phosphohydrolase, EC 3.1.3.11
   H2O + D-fructofuranose 1,6-bisphosphate(4-) <=> beta-D-fructofuranose 6-phosphate(2-) + phosphate  (intracellular)
   Genes: Mfla_0586 or MetaCyc_GHWJ_608_MONOMER

24. alpha-D-Glucose 6-phosphate ketol-isomerase, EC 5.3.1.9
   beta-D-fructofuranose 6-phosphate(2-) <=> alpha-D-glucose 6-phosphate(2-)  (intracellular)
   Genes: Mfla_1325 or MetaCyc_GHWJ_1355_MONOMER

25. alpha-D-Glucose 1-phosphate 1,6-phosphomutase, EC 5.4.2.10, 5.4.2.2, 5.4.2.5, 5.4.2.6, 5.4.2.8
   alpha-D-glucose 6-phosphate(2-) <=> alpha-D-glucose 1-phosphate(2-)  (intracellular)
   Genes: Mfla_1921 or Mfla_1925 or MetaCyc_GHWJ_1971_MONOMER

26. alpha-D-Glucose 6-phosphate ketol-isomerase, EC 5.1.3.15, 5.3.1.9
   alpha-D-glucose 6-phosphate(2-) <=> beta-D-glucose 6-phosphate(2-)  (intracellular)
   Genes: Mfla_1325 or Mfla_0341

27. D-glucose-6-phosphate aldose-ketose-isomerase, EC 5.3.1.9
   beta-D-fructofuranose 6-phosphate(2-) <=> beta-D-glucose 6-phosphate(2-)  (intracellular)
   Genes: Mfla_1325 or MetaCyc_GHWJ_1355_MONOMER

28. ATP:beta-D-glucose 6-phosphotransferase, EC 2.7.1.1, 2.7.1.2
   H(+) + beta-D-glucose 6-phosphate(2-) + ADP <=> beta-D-glucose + ATP  (intracellular)
   Genes: Mfla_1371 or MetaCyc_GHWJ_1403_MONOMER

29. Polyphosphate:D-glucose 6-phosphotransferase, EC 2.7.1.63
   beta-D-glucose + an oligophosphate <=> an oligophosphate + beta-D-glucose 6-phosphate(2-)  (intracellular)
   Genes: Mfla_1371

30. Polyphosphate:D-glucose 6-phosphotransferase, EC 2.7.1.63
   an oligophosphate + alpha-D-glucose <=> an oligophosphate + alpha-D-glucose 6-phosphate(2-)  (intracellular)
   Genes: Mfla_1371

31. ATP:alpha-D-glucose 6-phosphotransferase, EC 2.7.1.1, 2.7.1.2
   H(+) + alpha-D-glucose 6-phosphate(2-) + ADP <=> ATP + alpha-D-glucose  (intracellular)
   Genes: Mfla_1371

32. alpha-D-Glucose 6-phosphate phosphohydrolase, EC 3.1.3.9
   H2O + alpha-D-glucose 6-phosphate(2-) <=> phosphate + alpha-D-glucose  (intracellular)
   Genes: Mfla_1371

33. ADP:D-glucose 6-phosphotransferase, EC 2.7.1.147
   H(+) + AMP + alpha-D-glucose 6-phosphate(2-) <=> ADP + alpha-D-glucose  (intracellular)
   Genes: Mfla_1371

34. D-glucose 1-epimerase, EC 5.1.3.3
   beta-D-glucose <=> alpha-D-glucose  (intracellular)
   Genes: MetaCyc_GHWJ_358_MONOMER

35. ADP:D-glucose 6-phosphotransferase, EC 2.7.1.147
   H(+) + AMP + beta-D-glucose 6-phosphate(2-) <=> beta-D-glucose + ADP  (intracellular)
   Genes: Mfla_1371

36. ATP:D-fructose-6-phosphate 1-phosphotransferase, EC 2.7.1.11
   H(+) + D-fructofuranose 1,6-bisphosphate(4-) + ADP <=> ATP + beta-D-fructofuranose 6-phosphate(2-)  (intracellular)
   Genes: Mfla_0586

37. ADP:D-fructose-6-phosphate 1-phosphotransferase, EC 2.7.1.146
   H(+) + AMP + D-fructofuranose 1,6-bisphosphate(4-) <=> ADP + beta-D-fructofuranose 6-phosphate(2-)  (intracellular)
   Genes: Mfla_0586

38. ATP:3-phospho-D-glycerate 1-phosphotransferase, EC 2.7.2.3
   3-phosphonato-D-glyceroyl phosphate(4-) + ADP <=> 3-phospho-D-glycerate + ATP  (intracellular)
   Genes: Mfla_2247 or MetaCyc_GHWJ_2304_MONOMER

Genes: Mfla_2243, MetaCyc_GHWJ_2300_MONOMER, Mfla_1995, Mfla_2074, Mfla_2119, Mfla_2120, Mfla_2075, Mfla_2076, MetaCyc_GHWJ_2125_MONOMER, Mfla_2244, Mfla_1624, Mfla_2203, MetaCyc_GHWJ_2301_MONOMER, Mfla_1909, MetaCyc_GHWJ_1955_MONOMER, Mfla_2188, MetaCyc_GHWJ_110_MONOMER, MetaCyc_GHWJ_2245_MONOMER, Mfla_2248, MetaCyc_GHWJ_2305_MONOMER, Mfla_2064, MetaCyc_GHWJ_2115_MONOMER, Mfla_0586, MetaCyc_GHWJ_608_MONOMER, Mfla_1325, MetaCyc_GHWJ_1355_MONOMER, Mfla_1921, Mfla_1925, MetaCyc_GHWJ_1971_MONOMER, Mfla_1371, MetaCyc_GHWJ_1403_MONOMER, Mfla_0341, Mfla_2247, MetaCyc_GHWJ_2304_MONOMER, Mfla_2041, Mfla_2044, Mfla_1727, MetaCyc_GHWJ_1768_MONOMER, MetaCyc_GHWJ_358_MONOMER